One subsystem of model_Lplantarum (BioSystemsUM/merlinv4_paper), a genome-scale metabolic model of Lactiplantibacillus plantarum WCFS1: 9 reactions and 6 genes.

- NAD+ + scyllo-Inositol ⇌ H+ + 2,4,6/3,5-Pentahydroxycyclohexanone + NADH in the inside. scyllo-Inositol + NAD+ <=> 2,4,6/3,5-Pentahydroxycyclohexanone + NADH + H+ (EC 1.1.1.370), encoded by lp_3605. KEGG R09953.
- myo-Inositol + NAD+ ⇌ H+ + 2,4,6/3,5-Pentahydroxycyclohexanone + NADH in the inside. myo-Inositol + NAD+ <=> 2,4,6/3,5-Pentahydroxycyclohexanone + NADH + H+ (EC 1.1.1.18), encoded by lp_3606. KEGG R01183.
- NADP+ + scyllo-Inositol ⇌ H+ + 2,4,6/3,5-Pentahydroxycyclohexanone + NADPH in the inside. scyllo-Inositol + NADP+ <=> 2,4,6/3,5-Pentahydroxycyclohexanone + NADPH + H+ (EC 1.1.1.371), encoded by lp_2604. KEGG R09954.
- 2,4,6/3,5-Pentahydroxycyclohexanone ⇌ H2O + 3D-3,5/4-Trihydroxycyclohexane-1,2-dione in the inside. 2,4,6/3,5-Pentahydroxycyclohexanone <=> 3D-3,5/4-Trihydroxycyclohexane-1,2-dione + H2O (EC 4.2.1.44), encoded by lp_3607. KEGG R02782.
- H2O + myo-Inositol 4-phosphate ⇌ myo-Inositol + Orthophosphate in the inside. myo-Inositol 4-phosphate + H2O <=> myo-Inositol + Orthophosphate (EC 3.1.3.25), encoded by lp_2147. KEGG R01186.
- H2O + Inositol 1-phosphate ⇌ myo-Inositol + Orthophosphate in the inside. Inositol 1-phosphate + H2O <=> myo-Inositol + Orthophosphate (EC 3.1.3.25), encoded by lp_2147. KEGG R01185.
- H2O + 1D-myo-Inositol 3-phosphate ⇌ myo-Inositol + Orthophosphate in the inside. 1D-myo-Inositol 3-phosphate + H2O <=> myo-Inositol + Orthophosphate (EC 3.1.3.25), encoded by lp_2147. KEGG R01187.
- D-Glyceraldehyde 3-phosphate ⇌ Glycerone phosphate in the inside. D-Glyceraldehyde 3-phosphate <=> Glycerone phosphate (EC 5.3.1.1), encoded by lp_0791. KEGG R01015.
- NAD+ + 1D-chiro-Inositol ⇌ H+ + 1-Keto-D-chiro-inositol + NADH in the inside. 1D-chiro-Inositol + NAD+ <=> 1-Keto-D-chiro-inositol + NADH + H+ (EC 1.1.1.369), encoded by lp_3606. KEGG R09951.

Genes: lp_3605, lp_2147, lp_3606, lp_0791, lp_2604, lp_3607

Subsystem: Inositol phosphate metabolism